ABC transporters - Campylobacter lari CCUG 22395
KEGG pathway clq02010
Organism: Campylobacter lari CCUG 22395 (Prokaryotes > Bacteria > Campylobacterota > Campylobacter)
Genes are placed on KEGG's reference pathway by orthology. The organism may not use every step.
Class: Environmental Information Processing > Membrane transport

The ATP-binding cassette (ABC) transporters form one of the largest known protein families, and are widespread in bacteria, archaea, and eukaryotes. They couple ATP hydrolysis to active transport of a wide variety of substrates such as ions, sugars, lipids, sterols, peptides, proteins, and drugs. The structure of a prokaryotic ABC transporter usually consists of three components; typically two integral membrane proteins each having six transmembrane segments, two peripheral proteins that bind and hydrolyze ATP, and a periplasmic (or lipoprotein) substrate-binding protein. Many of the genes for the three components form operons as in fact observed in many bacterial and archaeal genomes. On the other hand, in a typical eukaryotic ABC transporter, the membrane spanning protein and the ATP-binding protein are fused, forming a multi-domain protein with the membrane-spanning domain (MSD) and the nucleotide-binding domain (NBD).

Interactions and regulation (reference wiring, genes placed by orthology):
- Orthophosphate is linked to the complex of pstB + pstA + pstC + pstS (relation type not given).
- Capsular polysaccharide is linked to the complex of kpsM + kpsT + kpsE (relation type not given).
- Fe3+ is linked to the complex of UPTC4110_1497 [afuC] + UPTC4110_1498 [afuB] + UPTC4110_1499 [afuA] (relation type not given).
- Molybdate is linked to the complex of modC + modB + modA (relation type not given).
- Lipoprotein is linked to the complex of UPTC4110_1073 [lolD] + lolC (relation type not given).
- L-Arginine/L-Lysine/L-Histidine is linked to the complex of cjaC + UPTC4110_0608 [artQ] + UPTC4110_0607 [artR] (relation type not given).
- Lipopolysaccharide is linked to the complex of UPTC4110_0771 [lptB] + UPTC4110_1336 [lptG] + UPTC4110_0952 [lptF] (relation type not given).
- L-Valine/L-Leucine/L-Isoleucine is linked to the complex of livF + livG + livM + livH + livJ/livK (relation type not given).
- D-Methionine is linked to the complex of metN + metI + metQ (relation type not given).
- Phospholipid is linked to the complex of UPTC4110_0117 [mlaF] + UPTC4110_0116 [mlaE] + UPTC4110_1266 [mlaC] + UPTC4110_0118 [mlaD] (relation type not given).
- Zinc cation is linked to the complex of znuC + znuB + znuA (relation type not given).

Genes:
- modA (UPTC4110_1268): molybdenum ABC transporter ModABC, periplasmic molybdate-binding protein [K02020]
- modB (UPTC4110_0457): molybdenum ABC transporter ModABC, permease protein [K02018]
- modC (UPTC4110_1270): molybdenum ABC transporter ModABC, ATP-binding protein [K02017; EC 7.3.2.5]
- UPTC4110_1499: putative iron(III) ABC transporter, periplasmic iron-binding protein [K02012]
- UPTC4110_1498: putative iron(III) ABC transporter, permease protein [K02011]
- UPTC4110_1497: putative iron(III) ABC transporter, ATP-binding protein [K02010; EC 7.2.2.7]
- UPTC4110_1266: lipid asymmetry ABC transporter MlaABCDEF, periplasmic component MlaC [K07323]
- UPTC4110_0118: lipid asymmetry ABC transporter MlaABCDEF, periplasmic component MlaD [K02067]
- UPTC4110_0116: lipid asymmetry ABC transporter MlaABCDEF, permease component MlaE [K02066]
- UPTC4110_0117: lipid asymmetry ABC transporter MlaABCDEF, ATPase component MlaF [K02065]
- pstS (UPTC4110_0820): phosphate ABC transporter, periplasmic phosphate-binding protein [K02040]
- pstC (UPTC4110_0819): phosphate ABC transporter, permease protein [K02037]
- pstA (UPTC4110_0818): phosphate ABC transporter, permease protein [K02038]
- pstB (UPTC4110_0817): phosphate ABC transporter, ATP-binding protein [K02036; EC 7.3.2.1]
- cjaC (UPTC4110_0601): amino acid ABC transporter, periplasmic arginine/lysine/histidine-binding lipoprotein [K23059]
- UPTC4110_0608: amino acid ABC transporter, permease protein [K17077]
- UPTC4110_0607: amino acid ABC transporter, ATP-binding protein [K23060; EC 7.4.2.1]
- livJ (UPTC4110_1092): high-affinity branched-chain amino acid transporter, periplasmic Leu/Ile/Val-binding protein [K01999]
- livK (UPTC4110_1093): high-affinity branched-chain amino acid transporter, periplasmic Leu/Ile/Val-binding protein [K01999]
- livH (UPTC4110_1094): high-affinity branched-chain amino acid transporter, permease protein [K01997]
- livM (UPTC4110_1095): high-affinity branched-chain amino acid transporter, permease protein [K01998]
- livG (UPTC4110_1096): high-affinity branched-chain amino acid transporter, ATP-binding protein [K01995]
- livF (UPTC4110_1097): high-affinity branched-chain amino acid transporter, ATP-binding protein [K01996]
- metQ (UPTC4110_0652): DL-methionine ABC transporter MetINQ, substrate-binding protein [K02073]
- metI (UPTC4110_0654): DL-methionine ABC transporter MetINQ, permease protein [K02072]
- metN (UPTC4110_0655): DL-methionine ABC transporter MetINQ, ATP-binding protein [K02071]
- znuA (UPTC4110_0039): zinc ABC transporter ZnuABC, periplasmic zinc-binding protein [K09815]
- znuB (UPTC4110_0037): zinc ABC transporter ZnuABC, membrane protein [K09816]
- znuC (UPTC4110_0038): zinc ABC transporter ZnuABC, ATP-binding protein [K09817; EC 7.2.2.20]
- kpsE (UPTC4110_0299): capsular polysaccharide export system, inner membrane protein [K10107]
- kpsM (UPTC4110_0297): capsular polysaccharide export system, inner membrane protein [K09688]
- kpsT (UPTC4110_0298): capsular polysaccharide export system, ATP-binding protein [K09689; EC 7.6.2.12]
- lolC (UPTC4110_1122): lipoprotein releasing system, transmembrane protein, LolC/E family [K09808]
- UPTC4110_1073: ABC transporter, ATP-binding protein [K09810; EC 7.6.2.-]
- UPTC4110_0952: putative lipooligosaccharide transport system, permease component (LptF family) [K07091]
- UPTC4110_1336: putative lipooligosaccharide transport system, permease component (LptG family) [K11720]
- UPTC4110_0771: putative lipooligosaccharide transport system, ATP-binding component (LptB family) [K06861; EC 7.5.2.5]
- ftsX (UPTC4110_0622): cell division protein FtsX [K09811]
- ftsE (UPTC4110_0621): cell division ATP-binding protein FtsE [K09812]
- msbA (UPTC4110_0640): lipid [K11085; EC 7.5.2.6]
- macB (UPTC4110_0893): macrolide-specific efflux protein, ATP-binding/permease protein MacB [K05685; EC 7.6.2.-]
- UPTC4110_1502: multidrug ABC transporter, membrane protein/ATP-binding protein [K06159]
